A KEGG organism pathway
Organism: Bacillus cereus B4264 (Prokaryotes > Bacteria > Bacilli > Bacillus)
Derived from the reference map by orthology, which does not show that the pathway is active here.

[Reaction sequence 1]
1. D-Glucose 1-phosphate => dTDP-glucose. dTTP + D-Glucose 1-phosphate <=> Diphosphate + dTDP-glucose (R02328, EC 2.7.7.24). Catalysed by glucose-1-phosphate thymidylyltransferase: BCB4264_A1267.
2. dTDP-glucose => dTDP-4-oxo-6-deoxy-D-glucose. dTDP-glucose <=> dTDP-4-oxo-6-deoxy-D-glucose + H2O (R06513, EC 4.2.1.46). Catalysed by dTDP-glucose 4,6-dehydratase: rfbB (BCB4264_A1269).
3. dTDP-4-oxo-6-deoxy-D-glucose <=> dTDP-4-dehydro-beta-L-rhamnose (R06514, EC 5.1.3.13). Catalysed by dTDP-4-dehydrorhamnose 3,5-epimerase: rfbC (BCB4264_A1268).
4. dTDP-4-dehydro-beta-L-rhamnose => dTDP-L-rhamnose. dTDP-L-rhamnose + NADP+ <=> dTDP-4-dehydro-beta-L-rhamnose + NADPH + H+ (R02777, EC 1.1.1.133). Catalysed by dTDP-4-dehydrorhamnose reductase: rfbD (BCB4264_A1270).

[Further reactions]
D-Glucose 1-phosphate <=> D-Glucose 6-phosphate (R08639, EC 5.4.2.2). Catalysed by phosphoglucomutase: BCB4264_A5051.
1D-myo-Inositol 3-phosphate => myo-Inositol. 1D-myo-Inositol 3-phosphate + H2O <=> myo-Inositol + Orthophosphate (R01187, EC 3.1.3.25). Catalysed by myo-inositol-1(or 4)-monophosphatase: BCB4264_A4061.
D-Glucose => D-Glucose 6-phosphate. ATP + D-Glucose <=> ADP + D-Glucose 6-phosphate (R00299, EC 2.7.1.2). Catalysed by glucokinase: glcK (BCB4264_A4377).

The pathway described above: Streptomycin biosynthesis - Bacillus cereus B4264
KEGG pathway bcb00521
Class: Metabolism > Biosynthesis of other secondary metabolites

[Modules complete in this genome]
dTDP-L-Rha biosynthesis, Glc-1P => dTDP-L-Rha (M00793)
